Starch and sucrose metabolism in Leadbetterella byssophila (strain DSM 17132 / KACC 11308 / 4M15)
Subsystem of Path2Models BMID000000141496, a genome-scale metabolic model of Leadbetterella byssophila (strain DSM 17132 / KACC 11308 / 4M15). It holds 22 reactions and 27 genes.
The model assigns no subsystems; reactions are grouped by the KEGG pathway of their KEGG reaction, so a group may be only a fragment of its pathway. Arrows are two-way because the pipeline did not curate directions.

reaction | equation | compartment | EC | gene rule | PMID
Pectin pectylhydrolase | H2O + a pectin ⇌ methanol + Pectate | intracellular | 3.1.1.11 | Lbys_0587 or Lbys_1625 | -
D-Glucoside glucohydrolase | H2O + D-glucoside ⇌ a primary alcohol + alpha-D-glucose | intracellular | 3.2.1.21 | Lbys_0274 or Lbys_1260 | -
ATP:alpha-D-glucose 6-phosphotransferase | H(+) + alpha-D-glucose 6-phosphate(2-) + ADP ⇌ ATP + alpha-D-glucose | intracellular | 2.7.1.1, 2.7.1.2 | Lbys_2938 | -
alpha-D-Glucose 6-phosphate phosphohydrolase | H2O + alpha-D-glucose 6-phosphate(2-) ⇌ phosphate + alpha-D-glucose | intracellular | 3.1.3.9 | Lbys_2938 | -
UDP-glucose:D-fructose-6-phosphate 2-alpha-D-glucosyltransferase | H(+) + sucrose 6(F)-phosphate(2-) + UDP ⇌ UDP-D-glucose(2-) + beta-D-fructofuranose 6-phosphate(2-) | intracellular | 2.4.1.14 | Lbys_0264 or MetaCyc_GHFA_270_MONOMER | -
alpha-D-Glucose 6-phosphate ketol-isomerase | beta-D-fructofuranose 6-phosphate(2-) ⇌ alpha-D-glucose 6-phosphate(2-) | intracellular | 5.3.1.9 | Lbys_3384 or MetaCyc_GHFA_3436_MONOMER | -
alpha-D-Glucose 1-phosphate 1,6-phosphomutase | alpha-D-glucose 6-phosphate(2-) ⇌ alpha-D-glucose 1-phosphate(2-) | intracellular | 5.4.2.10, 5.4.2.2, 5.4.2.5, 5.4.2.6, 5.4.2.8 | Lbys_1694 or MetaCyc_GHFA_1715_MONOMER or MetaCyc_GHFA_3394_MONOMER | -
CTP:alpha-D-glucose-1-phosphate cytidylyltransferase | H(+) + diphosphate(3-) + CDP-D-glucose(2-) ⇌ H(+) + CTP(3-) + alpha-D-glucose 1-phosphate(2-) | intracellular | 2.7.7.33 | Lbys_2468 or MetaCyc_GHFA_2502_MONOMER | -
ATP:alpha-D-glucose-1-phosphate adenylyltransferase | H(+) + ATP + alpha-D-glucose 1-phosphate(2-) ⇌ diphosphate(3-) + ADP-D-glucose | intracellular | 2.7.7.27 | - | -
ADP-glucose:1,4-alpha-D-glucan 4-alpha-D-glucosyltransferase | linear maltodextrin + ADP ⇌ ADP-D-glucose + linear maltodextrin | intracellular | 2.4.1.21 | Lbys_3197 | -
UDP-glucose:glycogen 4-alpha-D-glucosyltransferase | UDP + linear maltodextrin ⇌ UDP-D-glucose(2-) + linear maltodextrin | intracellular | 2.4.1.11 | Lbys_2865 | -
1,4-alpha-D-Glucan:1,4-alpha-D-glucan 6-alpha-D-(1,4-alpha-D-glucano)-transferase | linear maltodextrin ⇌ starch | intracellular | 2.4.1.18 | Lbys_3517 | -
1,4-alpha-D-Glucan glucanohydrolase | starch ⇌ starch + H2O | intracellular | 3.2.1.1 | Lbys_1730 or Lbys_2308 | -
UDP-glucose:NAD+ 6-oxidoreductase | H2O + UDP-D-glucose(2-) + 2 NAD(+) ⇌ 3 H(+) + 2 NADH(2-) + UDP-alpha-D-glucuronate(3-) | intracellular | 1.1.1.22 | Lbys_0096 or MetaCyc_GHFA_97_MONOMER | -
alpha,alpha-trehalose glucohydrolase | alpha,alpha-trehalose + H2O ⇌ 2 D-glucopyranose | intracellular | 3.2.1.28 | Lbys_2792 | -
Maltose:phosphate 1-beta-D-glucosyltransferase | maltose + phosphate ⇌ D-glucopyranose + beta-D-glucose 1-phosphate(2-) | intracellular | 2.4.1.8 | Lbys_0586 | -
beta-D-Glucose 1-phosphate 1,6-phosphomutase | beta-D-glucose 1-phosphate(2-) ⇌ beta-D-glucose 6-phosphate(2-) | intracellular | 5.4.2.6 | Lbys_0589 or MetaCyc_GHFA_598_MONOMER | -
Maltose alpha-D-glucosylmutase | alpha,alpha-trehalose ⇌ maltose | intracellular | 5.4.99.16, 5.4.99.6 | Lbys_1730 | -
1,4-beta-D-Glucan glucohydrolase | H2O + Cellulose ⇌ beta-D-glucose + Cellulose | intracellular | 3.2.1.21 | Lbys_0274 or Lbys_1260 | -
cellobiose glucohydrolase | H2O + cellobiose ⇌ 2 beta-D-glucose | intracellular | 3.2.1.21 | Lbys_0274 or Lbys_1260 | -
1,4-(1,3;1,4)-beta-D-Glucan 4-glucanohydrolase | H2O + Cellulose ⇌ cellobiose + Cellulose | intracellular | 3.2.1.4, 3.2.1.91 | Lbys_2254 | -
D-xylose xylohydrolase | H2O + 1,4-beta-D-Xylan ⇌ D-xylose + 1,4-beta-D-Xylan | intracellular | 3.2.1.37 | Lbys_2326 | -

Genes: Lbys_3384, MetaCyc_GHFA_3436_MONOMER, Lbys_1694, MetaCyc_GHFA_1715_MONOMER, MetaCyc_GHFA_3394_MONOMER, Lbys_2938, Lbys_0096, MetaCyc_GHFA_97_MONOMER, Lbys_0587, Lbys_1625, Lbys_0274, Lbys_1260, Lbys_2326, Lbys_2254, Lbys_0264, MetaCyc_GHFA_270_MONOMER, Lbys_2468, MetaCyc_GHFA_2502_MONOMER, Lbys_2865, Lbys_3517, Lbys_2792, Lbys_0589, MetaCyc_GHFA_598_MONOMER, Lbys_0586, Lbys_1730, Lbys_2308, Lbys_3197